Lipopolysaccharide biosynthesis in Blautia obeum ATCC 29174
Subsystem of AGORA 1.03 Blautia obeum ATCC 29174, a genome-scale metabolic model of Blautia obeum ATCC 29174. It holds 3 reactions and 5 genes.

1. Glucosyltransferase IV, reversible (GLCTR4r)
   phosphate + Sucrose <-> D-Fructose + D-Glucose 1-phosphate  (cytosol)
   Genes: g.1354.peg.3400 or g.1354.peg.1215

2. 3-deoxy-manno-octulosonate cytidylyltransferase (KDOCT2), EC 2.7.7.38
   CTP + 3-Deoxy-D-manno-2-octulosonate -> CMP-3-deoxy-D-manno-octulosonate + Diphosphate  (cytosol)
   Genes: g.1354.peg.2106

3. dTDP-4-dehydrorhamnose reductase, reversible (TDPDRRr)
   dTDP-4-dehydro-6-deoxy-L-mannose(2-) + H+ + NADPH <-> dTDP-L-rhamnose + NADP+  (cytosol)
   Genes: (g.1354.peg.2450 or g.1354.peg.3048) or (g.1354.peg.3048 or g.1354.peg.2450)